One subsystem of OptFlux repository model iMB745, a genome-scale metabolic model of Methanosarcina acetivorans C2A: 1 reaction and 1 gene.
The model file names no subsystems; reactions are grouped by the subsystem or pathway that their identifiers have in BiGG, VMH, KEGG or MetaCyc, so a group may be only a fragment of its pathway.

reaction | equation | compartment | EC | gene rule | PMID
L-aspartate oxidase | asp-L + nadp -> h + iasp + nadph | cytoplasm | 1.4.1.21 | MA_RS04980 | -

Subsystem: Nicotinate and nicotinamide metabolism